A KEGG organism pathway
Organism: Mycobacterium tuberculosis variant bovis BCG Pasteur 1173P2 (Prokaryotes > Bacteria > Actinomycetota > Mycobacterium) (part 3 of 8)
Derived from the reference map by orthology, which does not show that the pathway is active here.

Reaction sequence 18:
(4) (Z)-But-2-ene-1,2,3-tricarboxylate <=> (2S,3R)-3-Hydroxybutane-1,2,3-tricarboxylate. (2S,3R)-3-Hydroxybutane-1,2,3-tricarboxylate <=> (Z)-But-2-ene-1,2,3-tricarboxylate + H2O (R04425, EC 4.2.1.99). Catalysed by aconitate hydratase A / 2-methylisocitrate dehydratase: acn.
(5) (2S,3R)-3-Hydroxybutane-1,2,3-tricarboxylate <=> Succinate. (2S,3R)-3-Hydroxybutane-1,2,3-tricarboxylate <=> Pyruvate + Succinate (R00409, EC 4.1.3.30). Catalysed by isocitrate/methylisocitrate lyase: icl (BCG_0507), aceA (BCG_1954).
(6) Succinate <=> Fumarate. Reaction R02164 (BCG_0286c, sdhA, BCG_0285c, sdhB, sdhC, sdhD, frdA, frdBC, frdD), as in step 8 of reaction sequence 4.
(7) Fumarate <=> (S)-Malate. Reaction R01082 (fum), as in step 9 of reaction sequence 4.
(8) (S)-Malate <=> Oxaloacetate. Reaction R00342 (mdh), as in step 10 of reaction sequence 4. Alternatively: Reaction R00361 (mqo), as in step 10 of reaction sequence 4.

Reaction sequence 19:
(1) UDP <=> dUDP. Reaction R02018 (nrdZ, nrdE, nrdB, nrdF2), as in step 7 of reaction sequence 16.
(2) dUDP <=> dUTP. Reaction R02331 (ndkA), as in step 8 of reaction sequence 16.
(3) dUTP <=> dUMP. dUTP + H2O <=> dUMP + Diphosphate (R02100, EC 3.6.1.23). Catalysed by dUTP diphosphatase: dut (BCG_2710c).
(4) dUMP <=> dTMP. dUMP + 5,10-Methylenetetrahydrofolate <=> Dihydrofolate + dTMP (R02101, EC 2.1.1.45). Catalysed by thymidylate synthase: thyA (BCG_2781c). Alternatively: 5,10-Methylenetetrahydrofolate + dUMP + NADPH + H+ <=> Tetrahydrofolate + dTMP + NADP+ (R06613, EC 2.1.1.148). Catalysed by thymidylate synthase (FAD): BCG_2770c.
(5) dTMP <=> dTDP. ATP + dTMP <=> ADP + dTDP (R02094, EC 2.7.4.9). Catalysed by dTMP kinase: tmk (BCG_3276c).
(6) dTDP <=> dTTP. ATP + dTDP <=> ADP + dTTP (R02093, EC 2.7.4.6). Catalysed by nucleoside-diphosphate kinase: ndkA.

Reaction sequence 20:
(1) D-Fructose 6-phosphate <=> D-Glucosamine 6-phosphate. L-Glutamine + D-Fructose 6-phosphate <=> L-Glutamate + D-Glucosamine 6-phosphate (R00768, EC 2.6.1.16). Catalysed by glutamine---fructose-6-phosphate transaminase (isomerizing): glmS (BCG_3502c).
(2) D-Glucosamine 6-phosphate <=> alpha-D-Glucosamine 1-phosphate. alpha-D-Glucosamine 1-phosphate <=> D-Glucosamine 6-phosphate (R02060, EC 5.4.2.10). Catalysed by phosphoglucosamine mutase: mrsA (BCG_3507c).
(3) alpha-D-Glucosamine 1-phosphate <=> N-Acetyl-alpha-D-glucosamine 1-phosphate. Acetyl-CoA + alpha-D-Glucosamine 1-phosphate <=> CoA + N-Acetyl-alpha-D-glucosamine 1-phosphate (R05332, EC 2.3.1.157). Catalysed by bifunctional UDP-N-acetylglucosamine pyrophosphorylase / glucosamine-1-phosphate N-acetyltransferase: glmU (BCG_1075c).
(4) N-Acetyl-alpha-D-glucosamine 1-phosphate <=> UDP-N-acetyl-alpha-D-glucosamine. UTP + N-Acetyl-alpha-D-glucosamine 1-phosphate <=> Diphosphate + UDP-N-acetyl-alpha-D-glucosamine (R00416, EC 2.7.7.23). Catalysed by bifunctional UDP-N-acetylglucosamine pyrophosphorylase / glucosamine-1-phosphate N-acetyltransferase: glmU.
(5) UDP-N-acetyl-alpha-D-glucosamine <=> UDP-N-acetyl-3-(1-carboxyvinyl)-D-glucosamine. Phosphoenolpyruvate + UDP-N-acetyl-alpha-D-glucosamine <=> UDP-N-acetyl-3-(1-carboxyvinyl)-D-glucosamine + Orthophosphate (R00660, EC 2.5.1.7). Catalysed by UDP-N-acetylglucosamine 1-carboxyvinyltransferase: murA (BCG_1376).
(6) UDP-N-acetyl-3-(1-carboxyvinyl)-D-glucosamine <=> UDP-N-acetylmuramate. UDP-N-acetylmuramate + NAD+ <=> UDP-N-acetyl-3-(1-carboxyvinyl)-D-glucosamine + NADH + H+ (R03191, EC 1.3.1.98). Catalysed by UDP-N-acetylmuramate dehydrogenase: murB (BCG_0523). Alternatively: UDP-N-acetylmuramate + NADP+ <=> UDP-N-acetyl-3-(1-carboxyvinyl)-D-glucosamine + NADPH + H+ (R03192, EC 1.3.1.98). Catalysed by UDP-N-acetylmuramate dehydrogenase: murB.

Reaction sequence 21:
(1) Acetyl-CoA + Oxaloacetate <=> Citrate. Reaction R00351 (citA, gltA2, gltA1), as in step 1 of reaction sequence 4.
(2) Citrate <=> cis-Aconitate. Reaction R01325 (acn), as in step 2 of reaction sequence 4.
(3) cis-Aconitate <=> Isocitrate. Reaction R01900 (acn), as in step 2 of reaction sequence 4.
(4) Isocitrate <=> Glyoxylate. Isocitrate <=> Succinate + Glyoxylate (R00479, EC 4.1.3.1). Catalysed by isocitrate/methylisocitrate lyase: icl, aceA.
(5) Acetyl-CoA + Glyoxylate <=> (S)-Malate. (S)-Malate + CoA <=> Acetyl-CoA + H2O + Glyoxylate (R00472, EC 2.3.3.9). Catalysed by malate synthase: glcB (BCG_1872c).
(6) (S)-Malate <=> Oxaloacetate. Reaction R00342 (mdh), as in step 10 of reaction sequence 4.

Reaction sequence 22:
(1) Ammonia <=> L-Glutamine. ATP + L-Glutamate + Ammonia <=> ADP + Orthophosphate + L-Glutamine (R00253, EC 6.3.1.2). Catalysed by glutamine synthetase: glnA3 (BCG_1915), glnA1 (BCG_2237), glnA2 (BCG_2239c), glnA4 (BCG_2882c).
(2) L-Glutamine <=> Carbamoyl phosphate. 2 ATP + L-Glutamine + HCO3- + H2O <=> 2 ADP + Orthophosphate + L-Glutamate + Carbamoyl phosphate (R00575, EC 6.3.5.5). Catalysed by carbamoyl-phosphate synthase large subunit: carB (BCG_1445); carbamoyl-phosphate synthase small subunit: carA (BCG_1444).
(3) Carbamoyl phosphate <=> L-Citrulline. Carbamoyl phosphate + L-Ornithine <=> Orthophosphate + L-Citrulline (R01398, EC 2.1.3.3). Catalysed by ornithine carbamoyltransferase: argF (BCG_1695).
(4) L-Citrulline <=> N-(L-Arginino)succinate. ATP + L-Citrulline + L-Aspartate <=> AMP + Diphosphate + N-(L-Arginino)succinate (R01954, EC 6.3.4.5). Catalysed by argininosuccinate synthase: argG (BCG_1697).
(5) N-(L-Arginino)succinate <=> L-Arginine. N-(L-Arginino)succinate <=> Fumarate + L-Arginine (R01086, EC 4.3.2.1). Catalysed by argininosuccinate lyase: argH (BCG_1698).
(6) L-Arginine <=> CO2 + Ammonia. L-Arginine + 2 H2O <=> L-Ornithine + CO2 + 2 Ammonia (R13308, EC 3.5.3.27). Catalysed by arginine dihydrolase: BCG_2344c.

Reaction sequence 23:
(1) Very-long-chain acyl-CoA <=> Very-long-chain alpha-carboxyacyl-CoA. ATP + Very-long-chain acyl-CoA + HCO3- <=> ADP + Orthophosphate + Very-long-chain alpha-carboxyacyl-CoA (R13256, EC 6.4.1.-). Catalysed by acetyl-CoA/propionyl-CoA/long-chain acyl-CoA carboxylase, biotin carboxylase, biotin carboxyl carrier protein: accA3; long-chain acyl-CoA carboxylase carboxyl transferase subunit: accD4 (BCG_3861c); propionyl-CoA/long-chain acyl-CoA carboxylase carboxyl transferase subunit: accD5 (BCG_3309); acyl-CoA carboxylase epsilon subunit: BCG_3310.
(2) New starting compound: Meromycolic acid <=> Meromycoloyl-[acp Pks13]. ATP + Meromycolic acid + Acyl-carrier protein <=> AMP + Diphosphate + Meromycoloyl-[acp Pks13] (R13274, EC 6.2.1.-). Catalysed by fatty acyl-AMP ligase FadD32: fadD32 (BCG_3863c).
(3) Meromycoloyl-[acp Pks13] + Very-long-chain alpha-carboxyacyl-CoA + alpha,alpha-Trehalose <=> Trehalose mycolic-beta-ketoester. Meromycoloyl-[acp] + Very-long-chain alpha-carboxyacyl-CoA + alpha,alpha-Trehalose <=> Trehalose mycolic-beta-ketoester + CoA + CO2 + Acyl-carrier protein (R13275). Catalysed by polyketide synthase 13: pks13 (BCG_3862c).
(4) Trehalose mycolic-beta-ketoester <=> Trehalose monomycolate. Trehalose monomycolate + NADP+ <=> Trehalose mycolic-beta-ketoester + NADPH + H+ (R13276). Catalysed by mycolic acid reductase: BCG_2529.
(5) Trehalose monomycolate <=> Trehalose dimycolate. 2 Trehalose monomycolate <=> alpha,alpha-Trehalose + Trehalose dimycolate (R13277, EC 2.3.1.122). Catalysed by diacylglycerol O-acyltransferase / trehalose O-mycolyltransferase / mycolyltransferase Ag85: fbpC (BCG_0163c), fbpB (BCG_1923c), fbpA (BCG_3866c).
(6) From the product of step 4: Trehalose monomycolate <=> mAGP. Trehalose monomycolate + AGP <=> alpha,alpha-Trehalose + mAGP (R13278, EC 2.3.1.-). Catalysed by diacylglycerol O-acyltransferase / trehalose O-mycolyltransferase / mycolyltransferase Ag85: fbpC, fbpB, fbpA.
(7) From the product of step 4: Trehalose monomycolate + D-Glucose <=> Glucose monomycolate. Trehalose monomycolate + D-Glucose <=> alpha,alpha-Trehalose + Glucose monomycolate (R13280, EC 2.3.1.-). Catalysed by diacylglycerol O-acyltransferase / trehalose O-mycolyltransferase / mycolyltransferase Ag85: fbpC, fbpB, fbpA.

Reaction sequence 24:
(1) L-Glutamate <=> N-Acetyl-L-glutamate. Acetyl-CoA + L-Glutamate <=> CoA + N-Acetyl-L-glutamate (R00259, EC 2.3.1.1). Catalysed by amino-acid N-acetyltransferase: BCG_2763; glutamate N-acetyltransferase / amino-acid N-acetyltransferase: argJ (BCG_1692); N-acetylglutamate synthase: BCG_0467c.
(2) N-Acetyl-L-glutamate <=> N-Acetyl-L-glutamate 5-phosphate. ATP + N-Acetyl-L-glutamate <=> ADP + N-Acetyl-L-glutamate 5-phosphate (R02649, EC 2.7.2.8). Catalysed by acetylglutamate kinase: argB (BCG_1693).
(3) N-Acetyl-L-glutamate 5-phosphate <=> N-Acetyl-L-glutamate 5-semialdehyde. N-Acetyl-L-glutamate 5-semialdehyde + Orthophosphate + NADP+ <=> N-Acetyl-L-glutamate 5-phosphate + NADPH + H+ (R03443, EC 1.2.1.38). Catalysed by N-acetyl-gamma-glutamyl-phosphate reductase: argC (BCG_1691).
(4) N-Acetyl-L-glutamate 5-semialdehyde <=> N-Acetylornithine. N-Acetylornithine + 2-Oxoglutarate <=> N-Acetyl-L-glutamate 5-semialdehyde + L-Glutamate (R02283, EC 2.6.1.11). Catalysed by acetylornithine/N-succinyldiaminopimelate aminotransferase: argD.
(5) N-Acetylornithine <=> L-Ornithine. N-Acetylornithine + L-Glutamate <=> L-Ornithine + N-Acetyl-L-glutamate (R02282, EC 2.3.1.35). Catalysed by glutamate N-acetyltransferase / amino-acid N-acetyltransferase: argJ.

Reaction sequence 25:
(1) IMP <=> Xanthosine 5'-phosphate. IMP + NAD+ + H2O <=> Xanthosine 5'-phosphate + NADH + H+ (R01130, EC 1.1.1.205). Catalysed by IMP dehydrogenase: guaB3 (BCG_3480c), guaB2 (BCG_3481c).
(2) Xanthosine 5'-phosphate <=> GMP. ATP + Xanthosine 5'-phosphate + Ammonia <=> AMP + Diphosphate + GMP (R01230, EC 6.3.5.2). Catalysed by GMP synthase (glutamine-hydrolysing): guaA (BCG_3466c). Alternatively: ATP + Xanthosine 5'-phosphate + L-Glutamine + H2O <=> AMP + Diphosphate + GMP + L-Glutamate (R01231, EC 6.3.5.2). Catalysed by GMP synthase (glutamine-hydrolysing): guaA.
(3) GMP <=> GDP. ATP + GMP <=> ADP + GDP (R00332, EC 2.7.4.8). Catalysed by guanylate kinase: gmk (BCG_1450).
(4) GDP <=> GTP. ATP + GDP <=> ADP + GTP (R00330, EC 2.7.4.6). Catalysed by nucleoside-diphosphate kinase: ndkA.

Reaction sequence 26:
(1) UMP <=> UDP. ATP + UMP <=> ADP + UDP (R00158, EC 2.7.4.22). Catalysed by uridylate kinase: pyrH (BCG_2904c).
(2) UDP <=> UTP. ATP + UDP <=> ADP + UTP (R00156, EC 2.7.4.6). Catalysed by nucleoside-diphosphate kinase: ndkA.
(3) UTP <=> CTP. ATP + UTP + Ammonia <=> ADP + Orthophosphate + CTP (R00571, EC 6.3.4.2). Catalysed by CTP synthase: pyrG (BCG_1737). Alternatively: ATP + UTP + L-Glutamine + H2O <=> ADP + Orthophosphate + CTP + L-Glutamate (R00573, EC 6.3.4.2). Catalysed by CTP synthase: pyrG.
(4) CTP <=> CDP. ATP + CDP <=> ADP + CTP (R00570, EC 2.7.4.6). Catalysed by nucleoside-diphosphate kinase: ndkA.

Reaction sequence 27:
(1) L-Aspartate <=> Iminoaspartate. L-Aspartate + Oxygen <=> Iminoaspartate + Hydrogen peroxide (R00481, EC 1.4.3.16). Catalysed by L-aspartate oxidase: nadB (BCG_1633).
(2) Iminoaspartate <=> Quinolinate. Quinolinate + 2 H2O + Orthophosphate <=> Iminoaspartate + Glycerone phosphate (R04292, EC 2.5.1.72). Catalysed by quinolinate synthase: nadA (BCG_1632).
(3) Quinolinate <=> Nicotinate D-ribonucleotide. Nicotinate D-ribonucleotide + Diphosphate + CO2 <=> Quinolinate + 5-Phospho-alpha-D-ribose 1-diphosphate (R03348, EC 2.4.2.19). Catalysed by nicotinate-nucleotide pyrophosphorylase (carboxylating): nadC (BCG_1634).
(4) Nicotinate D-ribonucleotide <=> Deamino-NAD+. ATP + Nicotinate D-ribonucleotide <=> Diphosphate + Deamino-NAD+ (R03005, EC 2.7.7.1, 2.7.7.18). Catalysed by nicotinate-nucleotide adenylyltransferase: nadD (BCG_2437c); HTH-type transcriptional regulator, transcriptional repressor of NAD biosynthesis genes: nadR (BCG_0249c).
(5) Deamino-NAD+ <=> NAD+. ATP + Deamino-NAD+ + L-Glutamine + H2O <=> AMP + Diphosphate + NAD+ + L-Glutamate (R00257, EC 6.3.5.1). Catalysed by NAD+ synthase (glutamine-hydrolysing): nadE (BCG_2457c).

Reaction sequence 28:
(1) L-Valine <=> 3-Methyl-2-oxobutanoic acid. Reaction R01214 (ilvE), as in step 5 of reaction sequence 7.
(2) 3-Methyl-2-oxobutanoic acid <=> 2-Dehydropantoate. 5,10-Methylenetetrahydrofolate + 3-Methyl-2-oxobutanoic acid + H2O <=> Tetrahydrofolate + 2-Dehydropantoate (R01226, EC 2.1.2.11). Catalysed by 3-methyl-2-oxobutanoate hydroxymethyltransferase: panB (BCG_2242).
(3) 2-Dehydropantoate <=> (R)-Pantoate. (R)-Pantoate + NADP+ <=> 2-Dehydropantoate + NADPH + H+ (R02472, EC 1.1.1.169). Catalysed by 2-dehydropantoate 2-reductase: BCG_2596.
(4) New starting compound: L-Aspartate <=> beta-Alanine. L-Aspartate <=> beta-Alanine + CO2 (R00489, EC 4.1.1.11, 4.1.1.15). Catalysed by aspartate 1-decarboxylase: panD (BCG_3665c); glutamate decarboxylase: gadB (BCG_3498c).
(5) (R)-Pantoate + beta-Alanine <=> Pantothenate. ATP + (R)-Pantoate + beta-Alanine <=> AMP + Diphosphate + Pantothenate (R02473, EC 6.3.2.1). Catalysed by pantoate--beta-alanine ligase: panC (BCG_3666c).

Reaction sequence 29:
(1) Pantothenate <=> D-4'-Phosphopantothenate. ATP + Pantothenate <=> ADP + D-4'-Phosphopantothenate (R03018, EC 2.7.1.33). Catalysed by type I pantothenate kinase: coaA (BCG_1152c); type III pantothenate kinase: BCG_3664c.
(2) D-4'-Phosphopantothenate <=> (R)-4'-Phosphopantothenoyl-L-cysteine. CTP + D-4'-Phosphopantothenate + L-Cysteine <=> CMP + Diphosphate + (R)-4'-Phosphopantothenoyl-L-cysteine (R04231, EC 6.3.2.5). Catalysed by phosphopantothenoylcysteine decarboxylase / phosphopantothenate---cysteine ligase: dfp (BCG_1452).
(3) (R)-4'-Phosphopantothenoyl-L-cysteine <=> Pantetheine 4'-phosphate. (R)-4'-Phosphopantothenoyl-L-cysteine <=> Pantetheine 4'-phosphate + CO2 (R03269, EC 4.1.1.36). Catalysed by phosphopantothenoylcysteine decarboxylase / phosphopantothenate---cysteine ligase: dfp.
(4) Pantetheine 4'-phosphate <=> Dephospho-CoA. ATP + Pantetheine 4'-phosphate <=> Diphosphate + Dephospho-CoA (R03035, EC 2.7.7.3). Catalysed by pantetheine-phosphate adenylyltransferase: kdtB (BCG_2986c).
(5) Dephospho-CoA <=> CoA. ATP + Dephospho-CoA <=> ADP + CoA (R00130, EC 2.7.1.24). Catalysed by dephospho-CoA kinase: coaE (BCG_1669).

Reaction sequence 30:
(1) Pimeloyl-[acyl-carrier protein] <=> 8-Amino-7-oxononanoate. Pimeloyl-[acyl-carrier protein] + L-Alanine <=> 8-Amino-7-oxononanoate + Acyl-carrier protein + CO2 (R10124, EC 2.3.1.47). Catalysed by 8-amino-7-oxononanoate synthase: bioF2 (BCG_0063), bioF1 (BCG_1622).
(2) New starting compound: Pimeloyl-CoA <=> 8-Amino-7-oxononanoate. Pimeloyl-CoA + L-Alanine <=> 8-Amino-7-oxononanoate + CoA + CO2 (R03210, EC 2.3.1.47). Catalysed by 8-amino-7-oxononanoate synthase: bioF2, bioF1.
(3) 8-Amino-7-oxononanoate <=> 7,8-Diaminononanoate. S-Adenosyl-L-methionine + 8-Amino-7-oxononanoate <=> S-Adenosyl-4-methylthio-2-oxobutanoate + 7,8-Diaminononanoate (R03231, EC 2.6.1.62). Catalysed by adenosylmethionine---8-amino-7-oxononanoate aminotransferase: bioA (BCG_1621).
(4) 7,8-Diaminononanoate <=> Dethiobiotin. ATP + 7,8-Diaminononanoate + CO2 <=> ADP + Orthophosphate + Dethiobiotin (R03182, EC 6.3.3.3). Catalysed by dethiobiotin synthetase: bioD (BCG_1623).
(5) Dethiobiotin <=> Biotin. Dethiobiotin + Sulfur donor + 2 S-Adenosyl-L-methionine + 2 e- + 2 H+ <=> Biotin + 2 L-Methionine + 2 5'-Deoxyadenosine (R01078, EC 2.8.1.6). Catalysed by biotin synthase: bioB (BCG_1627).

Reaction sequence 31:
(1) L-Glutamate + L-Cysteine <=> gamma-L-Glutamyl-L-cysteine. ATP + L-Glutamate + L-Cysteine <=> ADP + Orthophosphate + gamma-L-Glutamyl-L-cysteine (R00894, EC 6.3.2.2). Catalysed by glutamate---cysteine ligase: gshA (BCG_3763c); glutamate---cysteine ligase / carboxylate-amine ligase: BCG_0472.
(2) New starting compound: L-Histidine <=> Hercynine. L-Histidine + 3 S-Adenosyl-L-methionine + H+ <=> Hercynine + 3 S-Adenosyl-L-homocysteine (R01169, EC 2.1.1.44). Catalysed by L-histidine Nalpha-methyltransferase: BCG_3760c.
(3) gamma-L-Glutamyl-L-cysteine + Hercynine <=> gamma-L-Glutamyl-S-(hercyn-2-yl)-L-cysteine S-oxide. Hercynine + gamma-L-Glutamyl-L-cysteine + Oxygen <=> gamma-L-Glutamyl-S-(hercyn-2-yl)-L-cysteine S-oxide + H2O (R11013, EC 1.14.99.50). Catalysed by gamma-glutamyl hercynylcysteine S-oxide synthase: BCG_3762c.
(4) gamma-L-Glutamyl-S-(hercyn-2-yl)-L-cysteine S-oxide <=> S-(Hercyn-2-yl)-L-cysteine S-oxide. gamma-L-Glutamyl-S-(hercyn-2-yl)-L-cysteine S-oxide + H2O <=> S-(Hercyn-2-yl)-L-cysteine S-oxide + L-Glutamate (R11021, EC 3.5.1.118). Catalysed by gamma-glutamyl hercynylcysteine S-oxide hydrolase: BCG_3761c.
(5) S-(Hercyn-2-yl)-L-cysteine S-oxide <=> Ergothioneine. S-(Hercyn-2-yl)-L-cysteine S-oxide + Reduced acceptor <=> Ergothioneine + Pyruvate + Ammonia + Acceptor (R11023, EC 4.4.1.36). Catalysed by hercynylcysteine S-oxide lyase: BCG_3759c.

Reaction sequence 32:
(1) Decaprenol phosphate + UDP-N-acetyl-D-glucosamine <=> GlcNAc-pyrophosphoryldecaprenol. UDP-N-acetyl-D-glucosamine + Decaprenol phosphate <=> UMP + GlcNAc-pyrophosphoryldecaprenol (R12075, EC 2.7.8.35). Catalysed by UDP-GlcNAc:undecaprenyl-phosphate/decaprenyl-phosphate GlcNAc-1-phosphate transferase: rfe (BCG_1362).
(2) GlcNAc-pyrophosphoryldecaprenol + dTDP-L-rhamnose <=> Rhamnosyl-N-acetyl-glucosaminyl-decaprenyl diphosphate. dTDP-L-rhamnose + GlcNAc-pyrophosphoryldecaprenol <=> dTDP + Rhamnosyl-N-acetyl-glucosaminyl-decaprenyl diphosphate (R12077, EC 2.4.1.289). Catalysed by N-acetylglucosaminyl-diphospho-decaprenol L-rhamnosyltransferase: wbbL1 (BCG_3294c).
(3) Rhamnosyl-N-acetyl-glucosaminyl-decaprenyl diphosphate + UDP-alpha-D-galactofuranose <=> Glycolipid 3. UDP-alpha-D-galactofuranose + Rhamnosyl-N-acetyl-glucosaminyl-decaprenyl diphosphate <=> UDP + Glycolipid 3 (R12078, EC 2.4.1.287). Catalysed by rhamnopyranosyl-N-acetylglucosaminyl-diphospho-decaprenol beta-1,3/1,4-galactofuranosyltransferase: BCG_3844.
(4) Glycolipid 3 <=> Glycolipid 4. UDP-alpha-D-galactofuranose + Glycolipid 3 <=> UDP + Glycolipid 4 (R12079, EC 2.4.1.287). Catalysed by rhamnopyranosyl-N-acetylglucosaminyl-diphospho-decaprenol beta-1,3/1,4-galactofuranosyltransferase: BCG_3844.
(5) Glycolipid 4 <=> Glycolipid 5. UDP-alpha-D-galactofuranose + Glycolipid 4 <=> UDP + Glycolipid 5 (R12080, EC 2.4.1.288). Catalysed by galactofuranosylgalactofuranosylrhamnosyl-N-acetylglucosaminyl-diphospho-decaprenol beta-1,5/1,6-galactofuranosyltransferase: BCG_3870c.

Reaction sequence 33:
(1) L-Glutamate <=> 4-Aminobutanoate. L-Glutamate <=> 4-Aminobutanoate + CO2 (R00261, EC 4.1.1.15). Catalysed by glutamate decarboxylase: gadB.
(2) 4-Aminobutanoate <=> Succinate semialdehyde. 4-Aminobutanoate + 2-Oxoglutarate <=> Succinate semialdehyde + L-Glutamate (R01648, EC 2.6.1.19). Catalysed by 4-aminobutyrate aminotransferase / (S)-3-amino-2-methylpropionate transaminase / 5-aminovalerate transaminase: gabT (BCG_2612).
(3) Succinate semialdehyde <=> Succinate. Succinate semialdehyde + NAD+ + H2O <=> Succinate + NADH + H+ (R00713, EC 1.2.1.16). Catalysed by succinate-semialdehyde dehydrogenase / glutarate-semialdehyde dehydrogenase: gabD1 (BCG_0271c), gabD2 (BCG_1770). Alternatively: Succinate semialdehyde + NADP+ + H2O <=> Succinate + NADPH + H+ (R00714, EC 1.2.1.16, 1.2.1.79). Catalysed by succinate-semialdehyde dehydrogenase / glutarate-semialdehyde dehydrogenase: gabD1, gabD2.

Reaction sequence 34:
(1) IMP <=> N6-(1,2-Dicarboxyethyl)-AMP. GTP + IMP + L-Aspartate <=> GDP + Orthophosphate + N6-(1,2-Dicarboxyethyl)-AMP (R01135, EC 6.3.4.4). Catalysed by adenylosuccinate synthase: purA (BCG_0395c).
(2) N6-(1,2-Dicarboxyethyl)-AMP <=> AMP. N6-(1,2-Dicarboxyethyl)-AMP <=> Fumarate + AMP (R01083, EC 4.3.2.2). Catalysed by adenylosuccinate lyase: purB.
(3) AMP <=> ADP. ATP + AMP <=> 2 ADP (R00127, EC 2.7.4.3). Catalysed by adenylate kinase: adk (BCG_0783).
(4) ADP <=> ATP. ATP + NDP <=> ADP + Nucleoside triphosphate (R00331, EC 2.7.4.6). Catalysed by nucleoside-diphosphate kinase: ndkA.

Reaction sequence 35:
(1) Sulfate <=> Adenylyl sulfate. ATP + Sulfate <=> Diphosphate + Adenylyl sulfate (R00529, EC 2.7.7.4). Catalysed by bifunctional enzyme CysN/CysC: cysN (BCG_1345); sulfate adenylyltransferase subunit 2: cysD (BCG_1344).
(2) Adenylyl sulfate <=> 3'-Phosphoadenylyl sulfate. ATP + Adenylyl sulfate <=> ADP + 3'-Phosphoadenylyl sulfate (R00509, EC 2.7.1.25). Catalysed by bifunctional enzyme CysN/CysC: cysN.
(3) 3'-Phosphoadenylyl sulfate <=> Sulfite. Thioredoxin + 3'-Phosphoadenylyl sulfate <=> Thioredoxin disulfide + Sulfite + Adenosine 3',5'-bisphosphate (R02021, EC 1.8.4.8). Catalysed by phosphoadenosine phosphosulfate reductase: cysH (BCG_2406).
(4) Sulfite <=> Hydrogen sulfide. Hydrogen sulfide + 6 Oxidized ferredoxin + 3 H2O <=> Sulfite + 6 Reduced ferredoxin + 6 H+ (R00859, EC 1.8.7.1). Catalysed by sulfite reductase (ferredoxin): nirA (BCG_2405).

Reaction sequence 36:
(1) alpha-D-Glucose <=> alpha-D-Glucose 6-phosphate. Reaction R01786 (BCG_0699), as in step 1 of reaction sequence 8. Alternatively: Reaction R02189 (ppgK), as in step 1 of reaction sequence 8.
(2) alpha-D-Glucose 6-phosphate <=> D-Glucose 1-phosphate. D-Glucose 1-phosphate <=> alpha-D-Glucose 6-phosphate (R00959, EC 5.4.2.2). Catalysed by phosphoglucomutase: pgmA (BCG_3093c).
(3) D-Glucose 1-phosphate <=> UDP-glucose. UTP + D-Glucose 1-phosphate <=> Diphosphate + UDP-glucose (R00289, EC 2.7.7.9). Catalysed by UTP--glucose-1-phosphate uridylyltransferase: galU (BCG_1048).

Reaction sequence 37:
(1) Glycine + Lipoylprotein <=> [Protein]-S8-aminomethyldihydrolipoyllysine + CO2 (R03425, EC 1.4.4.2). Catalysed by glycine cleavage system P protein (glycine dehydrogenase): gcvB (BCG_1867).
(2) [Protein]-S8-aminomethyldihydrolipoyllysine + Tetrahydrofolate <=> Dihydrolipoylprotein + 5,10-Methylenetetrahydrofolate + Ammonia (R04125, EC 2.1.2.10). Catalysed by glycine cleavage system T protein (aminomethyltransferase): gcvT (BCG_2227c).
(3) Dihydrolipoylprotein <=> Lipoylprotein. Dihydrolipoylprotein + NAD+ <=> Lipoylprotein + NADH + H+ (R03815, EC 1.8.1.4). Catalysed by dihydrolipoyl dehydrogenase: lpd.
(4) From the substrate of step 2: Glycine + Tetrahydrofolate <=> Ammonia + 5,10-Methylenetetrahydrofolate. Glycine + Tetrahydrofolate + NAD+ <=> 5,10-Methylenetetrahydrofolate + Ammonia + CO2 + NADH + H+ (R01221, EC 1.4.1.27). Catalysed by glycine cleavage system P protein (glycine dehydrogenase): gcvB; dihydrolipoyl dehydrogenase: lpd; glycine cleavage system T protein (aminomethyltransferase): gcvT; glycine cleavage system H protein: gcvH (BCG_1861).

Reaction sequence 38:
(1) 3-Methyl-2-oxobutanoic acid + Acetyl-CoA <=> alpha-Isopropylmalate. alpha-Isopropylmalate + CoA <=> Acetyl-CoA + 3-Methyl-2-oxobutanoic acid + H2O (R01213, EC 2.3.3.13). Catalysed by 2-isopropylmalate synthase: leuA (BCG_3770).
(2) alpha-Isopropylmalate => (2R,3S)-3-Isopropylmalate. alpha-Isopropylmalate <=> 2-Isopropylmaleate + H2O (R03968, EC 4.2.1.33). Catalysed by 3-isopropylmalate/(R)-2-methylmalate dehydratase large subunit: leuC (BCG_3009c); 3-isopropylmalate/(R)-2-methylmalate dehydratase small subunit: leuD (BCG_3008c). Then: (2R,3S)-3-Isopropylmalate <=> 2-Isopropylmaleate + H2O (R04001, EC 4.2.1.33). Catalysed by 3-isopropylmalate/(R)-2-methylmalate dehydratase large subunit: leuC; 3-isopropylmalate/(R)-2-methylmalate dehydratase small subunit: leuD.
(3) (2R,3S)-3-Isopropylmalate <=> 4-Methyl-2-oxopentanoate. (2R,3S)-3-Isopropylmalate + NAD+ <=> (2S)-2-Isopropyl-3-oxosuccinate + NADH + H+ (R04426, EC 1.1.1.85). Catalysed by 3-isopropylmalate dehydrogenase: leuB (BCG_3016c). Then: 4-Methyl-2-oxopentanoate + CO2 <=> (2S)-2-Isopropyl-3-oxosuccinate (R01652). Non-enzymatic.

Reaction sequence 39:
(1) D-Glucose 1-phosphate <=> dTDP-glucose. dTTP + D-Glucose 1-phosphate <=> Diphosphate + dTDP-glucose (R02328, EC 2.7.7.24). Catalysed by glucose-1-phosphate thymidylyltransferase: rmlA (BCG_0373).
(2) dTDP-glucose <=> dTDP-4-oxo-6-deoxy-D-glucose. dTDP-glucose <=> dTDP-4-oxo-6-deoxy-D-glucose + H2O (R06513, EC 4.2.1.46). Catalysed by dTDP-glucose 4,6-dehydratase: rmlB1 (BCG_3529), rfbB (BCG_3846).
(3) dTDP-4-oxo-6-deoxy-D-glucose <=> dTDP-4-dehydro-beta-L-rhamnose (R06514, EC 5.1.3.13). Catalysed by dTDP-4-dehydrorhamnose 3,5-epimerase: rmlC (BCG_3530).
(4) dTDP-4-dehydro-beta-L-rhamnose <=> dTDP-L-rhamnose. dTDP-L-rhamnose + NADP+ <=> dTDP-4-dehydro-beta-L-rhamnose + NADPH + H+ (R02777, EC 1.1.1.133). Catalysed by dTDP-4-dehydrorhamnose reductase: rmld (BCG_3295c).

Reaction sequence 40 (genes listed for only part of it):
(1) D-Glucose 1-phosphate <=> UDP-glucose. Reaction R00289 (galU), as in step 3 of reaction sequence 36.
(2) UDP-glucose <=> Amylose. UDP-glucose + Amylose <=> UDP + Amylose (R00292, EC 2.4.1.11). Catalysed by glycogen synthase: BCG_3055.
(3) From the substrate of step 1: D-Glucose 1-phosphate <=> ADP-glucose. ATP + D-Glucose 1-phosphate <=> Diphosphate + ADP-glucose (R00948, EC 2.7.7.27). Catalysed by glucose-1-phosphate adenylyltransferase: glgC (BCG_1273).
(4) ADP-glucose <=> Amylose. Reaction R02421. No gene is listed for this step.
(5) Amylose <=> Starch (R02110, EC 2.4.1.18). Catalysed by 1,4-alpha-glucan branching enzyme: glgB (BCG_1388c); 1,4-alpha-glucan branching enzyme: BCG_3054.

Reaction sequence 41:
(1) Octanoyl-[acp] <=> [Lipoyl-carrier protein E2]-N6-octanoyl-L-lysine. Octanoyl-[acp] + Lipoyl-carrier protein E2 <=> [Lipoyl-carrier protein E2]-N6-octanoyl-L-lysine + Acyl-carrier protein (R12427, EC 2.3.1.181). Catalysed by lipoyl(octanoyl) transferase: lipB (BCG_2233).
(2) [Lipoyl-carrier protein E2]-N6-octanoyl-L-lysine <=> Enzyme N6-(dihydrolipoyl)lysine. [Lipoyl-carrier protein E2]-N6-octanoyl-L-lysine + [Fe-S] cluster scaffold protein carrying a [4Fe-4S]2+ cluster + 2 S-Adenosyl-L-methionine + 2 Reduced [2Fe-2S] ferredoxin + 8 H+ <=> Enzyme N6-(dihydrolipoyl)lysine + [Fe-S] cluster scaffold protein + 2 Hydrogen sulfide + 4 Fe2+ + 2 L-Methionine + 2 5'-Deoxyadenosine + 2 Oxidized [2Fe-2S] ferredoxin (R12423, EC 2.8.1.8). Catalysed by lipoyl synthase: lipA (BCG_2234).
(3) From the substrate of step 1: Octanoyl-[acp] <=> [Glycine cleavage system H]-N6-octanoyl-L-lysine. Octanoyl-[acp] + Glycine cleavage system H <=> [Glycine cleavage system H]-N6-octanoyl-L-lysine + Acyl-carrier protein (R12428, EC 2.3.1.181). Catalysed by lipoyl(octanoyl) transferase: lipB.
(4) [Glycine cleavage system H]-N6-octanoyl-L-lysine <=> Dihydrolipoylprotein. [Glycine cleavage system H]-N6-octanoyl-L-lysine + [Fe-S] cluster scaffold protein carrying a [4Fe-4S]2+ cluster + 2 S-Adenosyl-L-methionine + 2 Reduced [2Fe-2S] ferredoxin + 8 H+ <=> Dihydrolipoylprotein + [Fe-S] cluster scaffold protein + 2 Hydrogen sulfide + 4 Fe2+ + 2 L-Methionine + 2 5'-Deoxyadenosine + 2 Oxidized [2Fe-2S] ferredoxin (R12424, EC 2.8.1.8). Catalysed by lipoyl synthase: lipA.

Reaction sequence 42:
(1) L-Ornithine <=> L-Glutamate 5-semialdehyde. L-Ornithine + 2-Oxoglutarate <=> L-Glutamate 5-semialdehyde + L-Glutamate (R00667, EC 2.6.1.13). Catalysed by ornithine--oxo-acid transaminase: rocD1 (BCG_2343c).
(2) L-Glutamate 5-semialdehyde <=> (S)-1-Pyrroline-5-carboxylate. L-Glutamate 5-semialdehyde <=> (S)-1-Pyrroline-5-carboxylate + H2O (R03314). Non-enzymatic.
(3) (S)-1-Pyrroline-5-carboxylate <=> L-Proline. L-Proline + NAD+ <=> (S)-1-Pyrroline-5-carboxylate + NADH + H+ (R01248, EC 1.5.1.2). Catalysed by pyrroline-5-carboxylate reductase: proC (BCG_0542). Alternatively: L-Proline + NADP+ <=> (S)-1-Pyrroline-5-carboxylate + NADPH + H+ (R01251, EC 1.5.1.2). Catalysed by pyrroline-5-carboxylate reductase: proC.
(4) L-Proline <=> (S)-1-Pyrroline-5-carboxylate. L-Proline + Quinone <=> (S)-1-Pyrroline-5-carboxylate + Hydroquinone (R01253, EC 1.5.5.2). Catalysed by proline dehydrogenase: BCG_1250.

Reaction sequence 43:
(1) 3-Phospho-D-glycerate <=> 3-Phosphonooxypyruvate. 3-Phospho-D-glycerate + NAD+ <=> 3-Phosphonooxypyruvate + NADH + H+ (R01513, EC 1.1.1.95). Catalysed by D-3-phosphoglycerate dehydrogenase / 2-oxoglutarate reductase: serA2 (BCG_0778c), serA1 (BCG_3017c).
(2) 3-Phosphonooxypyruvate <=> O-Phospho-L-serine. O-Phospho-L-serine + 2-Oxoglutarate <=> 3-Phosphonooxypyruvate + L-Glutamate (R04173, EC 2.6.1.52). Catalysed by phosphoserine aminotransferase: serC (BCG_0936c).
(3) O-Phospho-L-serine <=> L-Serine. O-Phospho-L-serine + H2O <=> L-Serine + Orthophosphate (R00582, EC 3.1.3.3). Catalysed by phosphoserine phosphatase: serB2 (BCG_3066c).

Reaction sequence 44:
(1) Dimethylallyl diphosphate + Isopentenyl diphosphate <=> Geranyl diphosphate. Dimethylallyl diphosphate + Isopentenyl diphosphate <=> Diphosphate + Geranyl diphosphate (R01658, EC 2.5.1.1). Catalysed by geranylgeranyl diphosphate synthase, type I: grcC2 (BCG_1044c), idsA2 (BCG_2188), idsB (BCG_3452c), idsA1 (BCG_3468c).
(2) Geranyl diphosphate + Isopentenyl diphosphate <=> trans,trans-Farnesyl diphosphate. Geranyl diphosphate + Isopentenyl diphosphate <=> Diphosphate + trans,trans-Farnesyl diphosphate (R02003, EC 2.5.1.10). Catalysed by geranylgeranyl diphosphate synthase, type I: grcC2, idsA2, idsB, idsA1.
(3) trans,trans-Farnesyl diphosphate + Isopentenyl diphosphate <=> Geranylgeranyl diphosphate. trans,trans-Farnesyl diphosphate + Isopentenyl diphosphate <=> Diphosphate + Geranylgeranyl diphosphate (R02061, EC 2.5.1.29). Catalysed by geranylgeranyl diphosphate synthase, type I: grcC2, idsA2, idsB, idsA1.

Reaction sequence 45:
(1) L-Glutamate <=> L-Glutamyl 5-phosphate. ATP + L-Glutamate <=> ADP + L-Glutamyl 5-phosphate (R00239, EC 2.7.2.11). Catalysed by glutamate 5-kinase: proB (BCG_2459c).

The pathway described above: Metabolic pathways - Mycobacterium tuberculosis variant bovis BCG Pasteur 1173P2
KEGG pathway mbb01100
